NausubeliERTm2 (maureencarey/paradigm): Transport, Inner Membrane
Organism: an organism or community that the file does not name
7 reactions and 1 gene.
The model file names no subsystems; reactions are grouped by the subsystem or pathway that their identifiers have in BiGG, VMH, KEGG or MetaCyc, so a group may be only a fragment of its pathway.

1. Phosphatidylserine transport via ABC system (n-C14:0, periplasm)
   ATP [cytosol] + H2O [cytosol] + Phosphatidylserine (ditetradecanoyl, n-C14:0) [cytosol] → ADP [cytosol] + H+ [cytosol] + Phosphate [cytosol] + Phosphatidylserine (ditetradecanoyl, n-C14:0) [periplasm]
   Genes: NERG_01573-t26_1-p1
   MetaNetX MNXR103219

2. Phosphatidylserine transport via ABC system (n-C18:0, periplasm)
   ATP [cytosol] + H2O [cytosol] + Phosphatidylserine (dioctadecanoyl, n-C18:0) [cytosol] → ADP [cytosol] + H+ [cytosol] + Phosphate [cytosol] + Phosphatidylserine (dioctadecanoyl, n-C18:0) [periplasm]
   Genes: NERG_01573-t26_1-p1
   MetaNetX MNXR103223

3. Phosphatidylserine transport via ABC system (n-C14:1, periplasm)
   ATP [cytosol] + H2O [cytosol] + Phosphatidylserine (ditetradec-7-enoyl, n-C14:1) [cytosol] → ADP [cytosol] + H+ [cytosol] + Phosphate [cytosol] + Phosphatidylserine (ditetradec-7-enoyl, n-C14:1) [periplasm]
   Genes: NERG_01573-t26_1-p1
   MetaNetX MNXR103220

4. Phosphatidylserine transport via ABC system (n-C16:1, periplasm)
   ATP [cytosol] + H2O [cytosol] + Phosphatidylserine (dihexadec-9-enoyl, n-C16:1) [cytosol] → ADP [cytosol] + H+ [cytosol] + Phosphate [cytosol] + Phosphatidylserine (dihexadec-9-enoyl, n-C16:1) [periplasm]
   Genes: NERG_01573-t26_1-p1
   MetaNetX MNXR103222

5. Phosphatidylserine transport via ABC system (n-C12:0, periplasm)
   ATP [cytosol] + H2O [cytosol] + Phosphatidylserine (didodecanoyl, n-C12:0) [cytosol] → ADP [cytosol] + H+ [cytosol] + Phosphate [cytosol] + Phosphatidylserine (didodecanoyl, n-C12:0) [periplasm]
   Genes: NERG_01573-t26_1-p1
   MetaNetX MNXR103218

6. Phosphatidylserine transport via ABC system (n-C16:0, periplasm)
   ATP [cytosol] + H2O [cytosol] + Phosphatidylserine (dihexadecanoyl, n-C16:0) [cytosol] → ADP [cytosol] + H+ [cytosol] + Phosphate [cytosol] + Phosphatidylserine (dihexadecanoyl, n-C16:0) [periplasm]
   Genes: NERG_01573-t26_1-p1
   MetaNetX MNXR103221

7. Phosphatidylserine transport via ABC system (n-C18:1, periplasm)
   ATP [cytosol] + H2O [cytosol] + Phosphatidylserine (dioctadec-11-enoyl, n-C18:1) [cytosol] → ADP [cytosol] + H+ [cytosol] + Phosphate [cytosol] + Phosphatidylserine (dioctadec-11-enoyl, n-C18:1) [periplasm]
   Genes: NERG_01573-t26_1-p1
   MetaNetX MNXR103224